One subsystem of Lactobacillus mellis strain Hon2 (Tjmoutinho/Lactobacillus), a genome-scale metabolic model of Bombilactobacillus mellis: 7 reactions and 4 genes.
The model file names no subsystems; reactions are grouped by the subsystem or pathway that their identifiers have in BiGG, VMH, KEGG or MetaCyc, so a group may be only a fragment of its pathway.

1. rxn04723, EC 1.2.1.-
   H2O + NAD + 3-Methylsalicylaldehyde ⇌ NADH + 2 H+ + 3-Methylsalicylate  (cytosol)
   Genes: 1218508_._4_._peg_._1077

2. (2-naphthyl)methanol:NAD+ oxidoreductase, EC 1.1.1.1
   NAD + (2-Naphthyl)methanol ⇌ NADH + H+ + 2-Naphthaldehyde  (cytosol)
   Genes: 1218508_._4_._peg_._1392 or 1218508_._4_._peg_._718 or 1218508_._4_._peg_._893

3. rxn04737, EC 1.2.1.-
   H2O + NAD + 2-Naphthaldehyde ⇌ NADH + 2 H+ + 2-Naphthoic acid  (cytosol)
   Genes: 1218508_._4_._peg_._1077

4. salicylaldehyde:NAD+ oxidoreductase, EC 1.2.1.-, 1.2.1.65
   H2O + NAD + Salicylaldehyde ⇌ NADH + 2 H+ + SALC  (cytosol)
   Genes: 1218508_._4_._peg_._1077

5. 1-hydroxymethylnaphthalene:NAD+ oxidoreductase, EC 1.1.1.1
   NAD + 1-Naphthalenemethanol ⇌ NADH + H+ + 1-Naphthaldehyde  (cytosol)
   Genes: 1218508_._4_._peg_._1392 or 1218508_._4_._peg_._718 or 1218508_._4_._peg_._893

6. rxn04727, EC 1.2.1.-
   H2O + NAD + 1-Naphthaldehyde ⇌ NADH + 2 H+ + 1-Naphthoic acid  (cytosol)
   Genes: 1218508_._4_._peg_._1077

7. rxn04744, EC 1.2.1.-
   H2O + NAD + 4-Hydroxymethylsalicylaldehyde ⇌ NADH + 2 H+ + 4-Hydroxymethylsalicylate  (cytosol)
   Genes: 1218508_._4_._peg_._1077

Genes: 1218508_._4_._peg_._1077, 1218508_._4_._peg_._1392, 1218508_._4_._peg_._718, 1218508_._4_._peg_._893

Subsystem: Naphthalene degradation